One subsystem of P1_F1 (Mvgnu/glyclact), a genome-scale metabolic model of an organism or community that the file does not name: 15 reactions and 13 genes.
The model file names no subsystems; reactions are grouped by the subsystem or pathway that their identifiers have in BiGG, VMH, KEGG or MetaCyc, so a group may be only a fragment of its pathway.

1. Allantoate amidinohydrolase  reversible, EC 3.5.3.4
   Allantoate + H2O <=> (-)-Ureidoglycolate + Urea  (cytosol)
   Rhea 11016, 11017; KEGG R02422; MetaNetX MNXR95767

2. Phosphoribosylpyrophosphate synthetase, EC 2.7.6.1
   ATP + Alpha-D-Ribose 5-phosphate <=> AMP + H+ + 5-Phospho-alpha-D-ribose 1-diphosphate  (cytosol)
   Genes: AFOLCCFP_01143
   MetaNetX MNXR103215

3. ATP phosphoribosyltransferase, EC 2.4.2.17
   ATP + 5-Phospho-alpha-D-ribose 1-diphosphate => Diphosphate + 1-(5-Phosphoribosyl)-ATP  (cytosol)
   Genes: AFOLCCFP_00372
   Rhea 18473, 18474; KEGG R01071; MetaNetX MNXR96132

4. Phosphoribosyl-ATP pyrophosphatase, EC 3.6.1.31
   H2O + 1-(5-Phosphoribosyl)-ATP => H+ + Diphosphate + 1-(5-Phosphoribosyl)-AMP  (cytosol)
   Genes: AFOLCCFP_04005
   Rhea 22828, 22829; KEGG R04035; MetaNetX MNXR103155

5. Phosphoribosyl-AMP cyclohydrolase, EC 3.5.4.19
   H2O + 1-(5-Phosphoribosyl)-AMP => 1-(5-Phosphoribosyl)-5-[(5-phosphoribosylamino)methylideneamino]imidazole-4-carboxamide  (cytosol)
   Genes: AFOLCCFP_04005
   Rhea 20049, 20050; KEGG R04037; MetaNetX MNXR103154

6. 1-(5-phosphoribosyl)-5-[(5-phosphoribosylamino)methylideneamino)imidazole-4-carboxamide isomerase, EC 5.3.1.16
   1-(5-Phosphoribosyl)-5-[(5-phosphoribosylamino)methylideneamino]imidazole-4-carboxamide <=> 5-[(5-phospho-1-deoxyribulos-1-ylamino)methylideneamino]-1-(5-phosphoribosyl)imidazole-4-carboxamide  (cytosol)
   Genes: AFOLCCFP_00367
   Rhea 15469, 15470; KEGG R04640; MetaNetX MNXR103169

7. Imidazole-glycerol-3-phosphate synthase, EC 2.4.2.-, 4.1.3.-
   L-Glutamine + 5-[(5-phospho-1-deoxyribulos-1-ylamino)methylideneamino]-1-(5-phosphoribosyl)imidazole-4-carboxamide => 5-Amino-1-(5-Phospho-D-ribosyl)imidazole-4-carboxamide + D-erythro-1-(Imidazol-4-yl)glycerol 3-phosphate + L-Glutamate + H+  (cytosol)
   Genes: AFOLCCFP_00368 and AFOLCCFP_04006
   Rhea 24793, 24794; KEGG R04558; MetaNetX MNXR100811

8. Imidazoleglycerol-phosphate dehydratase, EC 4.2.1.19
   D-erythro-1-(Imidazol-4-yl)glycerol 3-phosphate => H2O + 3-(Imidazol-4-yl)-2-oxopropyl phosphate  (cytosol)
   Genes: AFOLCCFP_00369
   Rhea 11040, 11041; KEGG R03457; MetaNetX MNXR100813

9. Histidinol-phosphate transaminase, EC 2.6.1.9
   L-Glutamate + 3-(Imidazol-4-yl)-2-oxopropyl phosphate => 2-Oxoglutarate + L-Histidinol phosphate  (cytosol)
   Genes: AFOLCCFP_00370
   Rhea 23744, 23745; KEGG R03243; MetaNetX MNXR95852

10. Histidinol-phosphatase, EC 3.1.3.15
   H2O + L-Histidinol phosphate => L-Histidinol + Phosphate  (cytosol)
   Genes: AFOLCCFP_00369
   Rhea 14465, 14466; KEGG R03013; MetaNetX MNXR100642

11. Histidinol dehydrogenase, EC 1.1.1.23
   H2O + L-Histidinol + 2 NAD+ => 3 H+ + L-Histidine + 2 NADH  (cytosol)
   Genes: AFOLCCFP_00371
   Rhea 20641, 20642; KEGG R01158; MetaNetX MNXR100587

12. Histidase r, EC 4.3.1.3
   L-Histidine => Ammonium + Urocanate  (cytosol)
   Genes: AFOLCCFP_03133
   Rhea 21232, 21233; KEGG R01168; MetaNetX MNXR100639

13. Urocanase, EC 4.2.1.49
   H2O + Urocanate => 4-Imidazolone-5-propanoate  (cytosol)
   Genes: AFOLCCFP_03132
   Rhea 13101, 13102; KEGG R02914; MetaNetX MNXR105150

14. 4 Imidazolone 5 propanoate propionase
   4-Imidazolone-5-propanoate + H2O => N-Formimino-L-glutamate  (cytosol)
   Genes: AFOLCCFP_03129
   MetaNetX MNXR95027

15. N Formimino L glutamate formiminohydrolase
   H2O + N-Formimino-L-glutamate => Formamide + L-Glutamate  (cytosol)
   Genes: AFOLCCFP_03130
   MetaNetX MNXR101943

Subsystem: Histidine metabolism